Model Exported from COBRA Toolbox (emilpaulitz/PCM): MetaCyc:allantoin degradation to ureidoglycolate II (ammonia producing)
Organism: an organism or community that the file does not name
3 reactions and 5 genes.

- H2O, water + (S)-Allantoin → Allantoate in the chloroplast. (S)-allantoin amidohydrolase (EC 3.5.2.5), encoded by Potri.004G041800 or Potri.011G051100. Evidence and GPR from Uniprot or BRENDA
- H2O, water + H+, proton + Allantoate → CO2, carbon dioxide + Ammonia + (S)-Ureidoglycine in the chloroplast. allantoate amidinohydrolase (decarboxylating) (EC 3.5.3.9), encoded by Potri.001G160100. Evidence and GPR from Uniprot or BRENDA
- H2O, water + H+, proton + (S)-Ureidoglycine → Ammonia + (S)-Ureidoglycolate in the chloroplast. ureidoglycine aminohydrolase; (EC 3.5.3.26), encoded by Potri.001G150800 or Potri.003G083600. Evidence and GPR from Uniprot or BRENDA

Genes: Potri.004G041800, Potri.011G051100, Potri.001G160100, Potri.001G150800, Potri.003G083600